A KEGG organism pathway
Organism: Amycolatopsis sp. BJA-103 (Prokaryotes > Bacteria > Actinomycetota > Amycolatopsis)
Derived from the reference map by orthology, which does not show that the pathway is active here.

## Reactions
p-Tolualdehyde => Toluate. p-Tolualdehyde + NADP+ + H2O <=> Toluate + NADPH + H+ (R05289, EC 1.2.1.28). Catalysed by benzaldehyde dehydrogenase (NAD): BKN51_38735.
2-Methylbenzaldehyde => o-Toluate. 2-Methylbenzaldehyde + NADP+ + H2O <=> o-Toluate + NADPH + H+ (R05663, EC 1.2.1.28). Catalysed by benzaldehyde dehydrogenase (NAD): BKN51_38735.
3-Methylbenzaldehyde => m-Methylbenzoate. 3-Methylbenzaldehyde + NADP+ + H2O <=> m-Methylbenzoate + NADPH + H+ (R05664, EC 1.2.1.28). Catalysed by benzaldehyde dehydrogenase (NAD): BKN51_38735.
2-Hydroxy-2,4-pentadienoate => 4-Hydroxy-2-oxopentanoate. 2-Hydroxy-2,4-pentadienoate + H2O <=> 4-Hydroxy-2-oxopentanoate (R02601, EC 4.2.1.80). Catalysed by 2-keto-4-pentenoate hydratase: BKN51_30415.
4-Hydroxy-2-oxopentanoate => Pyruvate + Acetaldehyde. Acetaldehyde + Pyruvate <=> 4-Hydroxy-2-oxopentanoate (R00750, EC 4.1.3.39). Catalysed by 4-hydroxy 2-oxovalerate aldolase: BKN51_10930.
Acetaldehyde <=> Acetyl-CoA. Acetaldehyde + CoA + NAD+ <=> Acetyl-CoA + NADH + H+ (R00228, EC 1.2.1.10). Catalysed by acetaldehyde dehydrogenase: BKN51_10925.
2-Hydroxy-5-methyl-cis,cis-muconate <=> 2-Oxo-5-methyl-cis-muconate (R05389, EC 5.3.2.6). Catalysed by 4-oxalocrotonate tautomerase: BKN51_31490.
2-Oxo-5-methyl-cis-muconate => 2-Hydroxy-cis-hex-2,4-dienoate. 2-Oxo-5-methyl-cis-muconate <=> 2-Hydroxy-cis-hex-2,4-dienoate + CO2 (R05374, EC 4.1.1.77). Catalysed by 2-oxo-3-hexenedioate decarboxylase: BKN51_30410.

## Compounds on the reference map, across all species
Pyruvate; Acetyl-CoA; Acetaldehyde; Propanoyl-CoA; Propanal; 2-Hydroxy-2,4-pentadienoate; Toluate; 2,3-Dihydroxytoluene; 4-Hydroxy-2-oxopentanoate; 2-Hydroxy-6-keto-2,4-heptadienoate; p-Cymene; p-Cumic alcohol; 4-Isopropylbenzaldehyde; p-Cumate; cis-2,3-Dihydroxy-2,3-dihydro-p-cumate; 2,3-Dihydroxy-p-cumate; 2-Hydroxy-3-carboxy-6-oxo-7-methylocta-2,4-dienoate; 2-Hydroxy-6-oxo-7-methylocta-2,4-dienoate; 1,6-Dihydroxy-5-methylcyclohexa-2,4-dienecarboxylate; cis-1,2-Dihydroxy-4-methylcyclohexa-3,5-diene-1-carboxylate; 4-Methylcatechol; 1,2-Dihydroxy-6-methylcyclohexa-3,5-dienecarboxylate; p-Xylene; 4-Methylbenzyl alcohol; p-Tolualdehyde; 2-Hydroxy-5-methyl-cis,cis-muconic semialdehyde; 4-Hydroxy-2-oxohexanoic acid; m-Xylene; 3-Methylbenzaldehyde; m-Methylbenzoate; o-Xylene; 2-Methylbenzyl alcohol; 2-Methylbenzaldehyde; o-Toluate; 3-Methylbenzyl alcohol; 2-Hydroxy-5-methyl-cis,cis-muconate; 2-Oxo-5-methyl-cis-muconate; 2-Hydroxy-cis-hex-2,4-dienoate

Name of this pathway: Xylene degradation - Amycolatopsis sp. BJA-103
KEGG pathway amyb00622
Class: Metabolism > Xenobiotics biodegradation and metabolism

## Related pathways
Glycolysis / Gluconeogenesis; Citrate cycle (TCA cycle); Toluene degradation; Propanoate metabolism
